One subsystem of Pseudomonas_aeruginosa_F23197_SEED_model (liaochen1988/Source_code_for_Pseudomonas_Metabolomics_Paper), a genome-scale metabolic model of Pseudomonas aeruginosa: 3 reactions and 2 genes.
The model file names no subsystems; reactions are grouped by the subsystem or pathway that their identifiers have in BiGG, VMH, KEGG or MetaCyc, so a group may be only a fragment of its pathway.

1. rxn07312, EC 2.1.1.41
   S-Adenosyl-L-methionine + Cycloartenol <-> S-Adenosyl-homocysteine + H+ + 24-Methylenecycloartanol  (cytosol_0)
   Genes: fig|287.6611.peg.367

2. S-Adenosyl-L-methionine:zymosterol C-methyltransferase, EC 2.1.1.41
   S-Adenosyl-L-methionine + Zymosterol <-> S-Adenosyl-homocysteine + H+ + Fecosterol  (cytosol_0)
   Genes: fig|287.6611.peg.367

3. (S)-2,3-Epoxysqualene mutase (cyclizing, lanosterol-forming), EC 5.4.99.7
   Squalene 2,3-oxide <-> Lanosterol  (cytosol_0)
   Genes: fig|287.6611.peg.2622

Subsystem: Steroid biosynthesis